Gut microbiome atlas model msp_1259c: genome-scale metabolic model of Clostridiales bacterium S5-A14a (metagenomic species pangenome msp_1259c)
An automatically built model of a metagenomic species pangenome from the Human Gut Microbiome Atlas. It has no gene rules.

The model has 1304 reactions, 1299 metabolites and 0 genes. Metabolites by compartment: cytosol 1166, boundary 132, extracellularC 1.
The model file names no subsystems; reactions are grouped by the subsystem or pathway that their identifiers have in BiGG, VMH, KEGG or MetaCyc, so a group may be only a fragment of its pathway.

Subsystems (reactions, genes):
- Reactions with no subsystem: 407, 0
- Transport: 143, 0
- Exchange and demand reactions: 125, 0
- Purine metabolism: 55, 0
- Pyrimidine metabolism: 49, 0
- Porphyrin and chlorophyll metabolism: 39, 0
- Cysteine and methionine metabolism: 20, 0
- Glycine, serine and threonine metabolism: 20, 0
- Arginine and proline metabolism: 19, 0
- Aminoacyl-tRNA biosynthesis: 18, 0
- Terpenoid backbone biosynthesis: 16, 0
- One carbon pool by folate: 15, 0
- Lysine biosynthesis: 13, 0
- Nicotinate and nicotinamide metabolism: 12, 0
- Glycolysis / Gluconeogenesis: 12, 0
- Peptidoglycan biosynthesis: 12, 0
- Alanine, aspartate and glutamate metabolism: 11, 0
- Fatty Acid Degradation: 11, 0
- Butanoate metabolism: 11, 0
- Riboflavin metabolism: 10, 0
- Thiamine metabolism: 10, 0
- Fatty acid biosynthesis: 10, 0
- Glycerophospholipid metabolism: 10, 0
- Glycerolipid metabolism: 10, 0
- Drug metabolism - other enzymes: 10, 0
- Amino sugar and nucleotide sugar metabolism: 9, 0
- Pyruvate metabolism: 9, 0
- Phenylalanine, tyrosine and tryptophan biosynthesis: 9, 0
- Propanoate metabolism: 9, 0
- Pentose phosphate pathway: 9, 0
- Pantothenate and CoA biosynthesis: 8, 0
- Citrate cycle (TCA cycle): 8, 0
- Lysine degradation: 8, 0
- Galactose metabolism: 7, 0
- Histidine metabolism: 7, 0
- Steroid hormone biosynthesis: 7, 0
- Pentose and glucuronate interconversions: 6, 0
- Folate biosynthesis: 6, 0
- Glutathione metabolism: 5, 0
- Fructose and mannose metabolism: 5, 0
- Valine, leucine and isoleucine biosynthesis: 5, 0
- Chloroalkane and chloroalkene degradation: 5, 0
- Nitrogen metabolism: 4, 0
- Methane metabolism: 4, 0
- Vitamin B6 metabolism: 4, 0
- Phenylalanine metabolism: 4, 0
- Ubiquinone and other terpenoid-quinone biosynthesis: 4, 0
- Lipopolysaccharide biosynthesis: 4, 0
- Taurine and hypotaurine metabolism: 3, 0
- D-Glutamine and D-glutamate metabolism: 3, 0
- D-Alanine metabolism: 3, 0
- Glyoxylate and dicarboxylate metabolism: 3, 0
- Sulfur metabolism: 3, 0
- beta-Alanine metabolism: 3, 0
- Tryptophan metabolism: 3, 0
- Sphingolipid metabolism: 3, 0
- alpha-Linolenic acid metabolism: 3, 0
- Nitrotoluene degradation: 3, 0
- Starch and sucrose metabolism: 2, 0
- Carbon fixation in photosynthetic organisms: 2, 0
- Biotin metabolism: 2, 0
- Aminobenzoate degradation: 2, 0
- L-idonate degradation: 2, 0
- D-Arginine and D-ornithine metabolism: 2, 0
- Valine, leucine and isoleucine degradation: 2, 0
- Selenocompound metabolism: 2, 0
- Primary bile acid biosynthesis: 2, 0
- Butirosin and neomycin biosynthesis: 2, 0
- Naphthalene degradation: 2, 0
- Arachidonic acid metabolism: 2, 0
- adenosylcobalamin biosynthesis II (aerobic): 2, 0
- (aminomethyl)phosphonate degradation: 1, 0
- pyruvate fermentation to acetate and lactate I: 1, 0
- superoxide radicals degradation: 1, 0
- superpathway of chorismate metabolism: 1, 0
- S-methyl-5-thio-alpha-D-ribose 1-phosphate degradation II: 1, 0
- beta-alanine biosynthesis II: 1, 0
- Fatty acid elongation: 1, 0
- Synthesis and degradation of ketone bodies: 1, 0
- sedoheptulose bisphosphate bypass: 1, 0
- Benzoate degradation: 1, 0
- L-lysine biosynthesis I: 1, 0
- Streptomycin biosynthesis: 1, 0
- Ascorbate and aldarate metabolism: 1, 0
- superpathway of pentose and pentitol degradation: 1, 0
- superpathway of seleno-compound metabolism: 1, 0
- lactose degradation II: 1, 0
- Tyrosine metabolism: 1, 0
- acetyl-CoA fermentation to butanoate II: 1, 0
- Limonene and pinene degradation: 1, 0
- Biosynthesis of ansamycins: 1, 0
- Biosynthesis of vancomycin group antibiotics: 1, 0
- long-chain fatty acid activation: 1, 0
- Ether lipid metabolism: 1, 0
- Glycosphingolipid biosynthesis - ganglio series: 1, 0
- UREA CYCLE: 1, 0
- vancomycin resistance I: 1, 0
- Biosynthesis of unsaturated fatty acids: 1, 0
- spermine and spermidine degradation I: 1, 0
- superpathway of phospholipid biosynthesis I (bacteria): 1, 0
- Inositol phosphate metabolism: 1, 0
- sulfide oxidation III (persulfide dioxygenase): 1, 0
- ketogluconate metabolism: 1, 0
- ATP biosynthesis: 1, 0
- L-leucine degradation I: 1, 0

Biomass reaction Biomass_Bacteria: 54.613 H2O + 59.98 ATP + 0.001787 NAD + 4.5e-05 NADH + 0.000335 NADPH + 0.000112 NADP + 0.000168 CoA + 0.01128 NH3 + 0.000223 FAD + 0.000223 Pyridoxal phosphate + 0.000223 S-Adenosyl-L-methionine + 0.000279 Acetyl-CoA + 0.2557 L-Glutamate + 0.000223 Heme + 0.003008 Mn2+ + 0.5953 Glycine + 0.003008 Zn2+ + 0.4991 L-Alanine + 0.2091 GTP + 0.3334 L-Lysine + 0.2342 L-Aspartate + 0.000223 GSH + 0.00376 Sulfate + 0.2874 L-Arginine + 0.1298 CTP + 0.2557 L-Glutamine + 0.2097 L-Serine + 0.000223 TPP + 0.003008 Cu2+ + 0.1493 L-Methionine + 0.1401 UTP + 0.004512 Ca2+ + 0.05523 L-Tryptophan + 0.18 L-Phenylalanine + 0.134 L-Tyrosine + 3.1e-05 Malonyl-CoA + 9.8e-05 Succinyl-CoA + 0.08899 L-Cysteine + 0.000223 Tetrahydrofolate + 0.004512 Cl- + 0.4378 L-Leucine + 0.02481 dATP + 0.03327 Putrescine + 0.0921 L-Histidine + 0.000223 5-10-Methylenetetrahydrofolate + 0.2148 L-Proline + 0.2342 L-Asparagine + 0.003008 Co2+ + 0.4119 L-Valine + 0.2465 L-Threonine + 0.000223 10-Formyltetrahydrofolate + 0.000223 Chorismate + 0.000223 Riboflavin + 0.02561 dGTP + 0.007519 Mg + 0.006744 Spermidine + 0.2823 L-Isoleucine + 0.000223 5-Methyltetrahydrofolate + 0.02561 dCTP + 0.02481 TTP + 0.000223 Siroheme + 5.5e-05 Bactoprenyl diphosphate + 0.006767 Fe2+ + 0.006767 fe3 + 0.001345 two linked disacharide tripeptide murein units (uncrosslinked, middle of chain) + 0.000605 two disacharide linked murein units, tripeptide crosslinked tetrapeptide (A2pm->D-ala) (middle of chain) + 0.005381 two linked disacharide tetrapeptide murein units (uncrosslinked, middle of chain) + 0.005448 two disacharide linked murein units, tetrapeptide corsslinked tetrapeptide (A2pm->D-ala) (middle of chain) + 0.000673 three disacharide linked murein units (tetrapeptide crosslinked tetrapeptide (A2pm->D-ala) & tetrapeptide corsslinked tetrapeptide (A2pm->D-ala)) (middle of chain) => 59.81 ADP + 58.8062 Phosphate + 0.7498 PPi + 59.81 H+ + Biomass